Path2Models BMID000000141142: Polyketide sugar unit biosynthesis
Organism: Corallococcus coralloides (strain ATCC 25202 / DSM 2259 / NBRC 100086 / M2)
4 reactions and 5 genes.
The model assigns no subsystems; reactions are grouped by the KEGG pathway of their KEGG reaction, so a group may be only a fragment of its pathway. Arrows are two-way because the pipeline did not curate directions.

reaction | equation | compartment | EC | gene rule | PMID
MNXR19172_i: dTDP-6-deoxy-L-talose:NADP+ 4-oxidoreductase | H(+) + dTDP-4-dehydro-6-deoxy-L-mannose(2-) + NADPH ⇌ NADP(+) + dTDP-6-deoxy-beta-L-mannose | intracellular | 1.1.1.133, 1.1.1.134 | COCOR_04814 | -
MNXR20325_i: dTDP-4-dehydro-6-deoxy-D-glucose 3,5-epimerase | dTDP-4-dehydro-6-deoxy-L-mannose(2-) ⇌ dTDP-4-dehydro-6-deoxy-alpha-D-glucose | intracellular | 5.1.3.13 | COCOR_04812 | -
MNXR5009_i: dTDPglucose 4,6-hydro-lyase | H2O + dTDP-4-dehydro-6-deoxy-alpha-D-glucose ⇌ dTDP-alpha-D-glucose | intracellular | 4.2.1.46 | COCOR_04536 or COCOR_04815 | -
MNXR31449_i: dTTP:alpha-D-glucose-1-phosphate thymidylyltransferase | H(+) + diphosphate(3-) + dTDP-alpha-D-glucose ⇌ H(+) + dTTP(3-) + alpha-D-glucose 1-phosphate(2-) | intracellular | 2.7.7.24, 2.7.7.33 | COCOR_04813 | -

Genes: COCOR_04814, COCOR_04812, COCOR_04536, COCOR_04815, COCOR_04813